One subsystem of AGORA2 Escherichia coli E24377A, a genome-scale metabolic model of Escherichia coli E24377A, version 2.01: 9 reactions and 11 genes.

- Fe2+ + Protoporphyrin → 2 H+ + Protoheme in the cytosol. Ferrochelatase, Cytosol, encoded by ECE24377A_RS04075. MetaNetX MNXR70157.
- Farnesyl diphosphate + H2O + Protoheme → Heme O + Diphosphate in the cytosol. Heme O synthase (EC 2.5.1.-), encoded by ECE24377A_RS03835. MetaNetX MNXR83103.
- L-Glutamate 1-semialdehyde ⇌ 5-Amino-4-oxopentanoate in the cytosol. glutamate-1-semialdehyde aminotransferase (EC 5.4.3.8), encoded by ECE24377A_RS02420. MetaNetX MNXR2422.
- 2 5-Amino-4-oxopentanoate → 2 H2O + H+ + Porphobilinogen in the cytosol. Porphobilinogen Synthase (EC 4.2.1.24), encoded by ECE24377A_RS03520 or WP_000444000.1. Rhea 24067; KEGG R00036; MetaNetX MNXR103095.
- H2O + 4 Porphobilinogen → Hydroxymethylbilane + 4 Ammonium in the cytosol. Hydroxymethylbilane Synthase (EC 2.5.1.61, 4.3.1.8), encoded by ECE24377A_RS23090. Rhea 13188; KEGG R00084; MetaNetX MNXR100658.
- Hydroxymethylbilane → H2O + Uroporphyrinogen III in the cytosol. Uroporphyrinogen-Iii Synthase (EC 4.2.1.75), encoded by ECE24377A_RS23085 or (WP_001275861.1 or ECE24377A_RS03365). KEGG R03165; MetaNetX MNXR105139.
- 4 H+ + Uroporphyrinogen III → 4 CO2 + Coproporphyrinogen III in the cytosol. Uroporphyrinogen Decarboxylase (Uroporphyrinogen Iii) (EC 4.1.1.37), encoded by ECE24377A_RS24165. KEGG R03197; MetaNetX MNXR105140.
- Coproporphyrinogen III + 2 H+ + O2 → 2 CO2 + 2 H2O + Protoporphyrinogen IX in the cytosol. Coproporphyrinogen Oxidase (O2 Required) (EC 1.3.3.3), encoded by ECE24377A_RS15195. Rhea 18260; KEGG R03220; MetaNetX MNXR96880.
- UroporphyrinogenI + 4 H+ → 4 CO2 + Coproporphyrinogen I in the cytosol. uroporphyrinogen decarboxylase (uroporphyrinogen I) (EC 4.1.1.37), encoded by ECE24377A_RS24165. MetaNetX MNXR5289.

Genes: ECE24377A_RS15195, ECE24377A_RS04075, ECE24377A_RS02420, ECE24377A_RS03835, ECE24377A_RS23090, ECE24377A_RS03520, WP_000444000.1, ECE24377A_RS23085, WP_001275861.1, ECE24377A_RS03365, ECE24377A_RS24165

Subsystem: Heme synthesis